One subsystem of Path2Models BMID000000141774, a genome-scale metabolic model of Polaromonas sp. (strain JS666 / ATCC BAA-500): 36 reactions and 70 genes.
The model assigns no subsystems; reactions are grouped by the KEGG pathway of their KEGG reaction, so a group may be only a fragment of its pathway. Arrows are two-way because the pipeline did not curate directions.

reaction | equation | compartment | EC | gene rule | PMID
succinyl-CoA:acetoacetate CoA-transferase | acetoacetate + succinyl-CoA(5-) <=> acetoacetyl-CoA(4-) + succinate(2-) | intracellular | 2.8.3.5 | Bpro_1905 or Bpro_1906 | -
Acetyl-CoA:acetyl-CoA C-acetyltransferase | CoA + acetoacetyl-CoA(4-) <=> 2 acetyl-CoA(4-) | intracellular | 2.3.1.16, 2.3.1.9 | Bpro_1231 or Bpro_1577 or Bpro_2140 or Bpro_2572 or Bpro_3015 or Bpro_3113 or Bpro_4187 | -
(S)-3-hydroxy-3-methylglutaryl-CoA acetoacetate-lyase (acetyl-CoA-forming) | acetoacetate + acetyl-CoA(4-) <=> (3S)-3-hydroxy-3-methylglutaryl-CoA(5-) | intracellular | 4.1.3.4 | Bpro_2353 or Bpro_4037 or Bpro_4155 or MetaCyc_GHI4_20_MONOMER or MetaCyc_GHI4_3074_MONOMER or MetaCyc_GHI4_4755_MONOMER or MetaCyc_GHI4_4873_MONOMER or MetaCyc_GHI4_5232_MONOMER | -
(S)-3-Hydroxy-3-methylglutaryl-CoA hydro-lyase (trans-3-methylglutaconyl-CoA-forming) | H2O + 3-methylglutaconyl-CoA <=> (3S)-3-hydroxy-3-methylglutaryl-CoA(5-) | intracellular | 4.2.1.18 | Bpro_4159 or Bpro_5267 | -
acetyl-CoA:propanoyl-CoA 2-C-acetyltransferase | CoA + 2-methylacetoacetyl-CoA(4-) <=> acetyl-CoA(4-) + propionyl-CoA(4-) | intracellular | 2.3.1.16, 2.3.1.9 | Bpro_3953 | -
Propanoyl-CoA:carbon-dioxide ligase (ADP-forming) | H(+) + (S)-methylmalonyl-CoA(5-) + ADP + phosphate <=> ATP + bicarbonate + propionyl-CoA(4-) | intracellular | 6.4.1.3 | Bpro_2164 or Bpro_2167 | -
3-Methylcrotonoyl-CoA:carbon-dioxide ligase (ADP-forming) | H(+) + ADP + phosphate + 3-methylglutaconyl-CoA <=> ATP + 3-methylbut-2-enoyl-CoA + bicarbonate | intracellular | 6.4.1.4 | Bpro_4157 or Bpro_4160 or Bpro_5266 | -
3-Hydroxyisopentyl-CoA hydro-lyase | H2O + 3-methylbut-2-enoyl-CoA <=> 3-hydroxyisovaleryl-CoA | intracellular | 4.2.1.17 | Bpro_1122 or Bpro_1633 or Bpro_3016 | -
3-methylbutanoyl-CoA:(acceptor) 2,3-oxidoreductase | H(+) + isovaleryl-CoA + FAD <=> H(+) + FADH2 + 3-methylbut-2-enoyl-CoA | intracellular | 1.3.8.4, 1.3.8.7, 1.3.99.10, 1.3.99.3 | Bpro_4190 or Bpro_0583 or Bpro_0590 or Bpro_2961 or Bpro_3014 or Bpro_5265 or Bpro_5275 or Bpro_5284 | -
(S)-Methylmalonate semialdehyde:NAD+ oxidoreductase (CoA-propanoylating) | CoA + NAD(+) + (S)-methylmalonate semialdehyde <=> NADH(2-) + CO(2) + propionyl-CoA(4-) | intracellular | 1.2.1.27 | Bpro_4547 | -
R07603 | 2 H(+) + (S)-3-methyl-2-oxovalerate + Thiamine diphosphate <=> CO(2) + 2-Methyl-1-hydroxybutyl-TPP | intracellular | 1.2.4.4 | Bpro_0273 or Bpro_0274 or Bpro_0275 or Bpro_2622 or Bpro_2669 | -
R07604 | H(+) + [Dihydrolipoyllysine-residue (2-methylpropanoyl)transferase] S-(2-methylbutanoyl)dihydrolipoyllysine + Thiamine diphosphate <=> 2-Methyl-1-hydroxybutyl-TPP + Enzyme N6-(lipoyl)lysine | intracellular | 1.2.4.4 | Bpro_0273 or Bpro_0274 or Bpro_0275 or Bpro_2622 or Bpro_2669 | -
enzyme N6-(dihydrolipoyl)lysine:NAD+ oxidoreductase | H(+) + NADH(2-) + Enzyme N6-(lipoyl)lysine <=> dihydrolipoylprotein + NAD(+) | intracellular | 1.8.1.4 | Bpro_2622 or Bpro_2669 or Bpro_2623 or Bpro_2624 or Bpro_0273 or Bpro_0274 or Bpro_0275 or Bpro_0762 or Bpro_0763 or Bpro_0764 or Bpro_2671 or Bpro_2672 or Bpro_3831 | -
(S)-2-methylbutanoyl-CoA:enzyme N6-(dihydrolipoyl)lysine S-(2-methylbutanoyl)transferase | dihydrolipoylprotein + 2-methylbutanoyl-CoA <=> CoA + [Dihydrolipoyllysine-residue (2-methylpropanoyl)transferase] S-(2-methylbutanoyl)dihydrolipoyllysine | intracellular | 2.3.1.168 | Bpro_0275 or Bpro_0273 or Bpro_0274 or Bpro_2622 or Bpro_2669 | -
2-methylpropanoyl-CoA:enzyme N6-(dihydrolipoyl)lysine S-(2-methylpropanoyl)transferase | dihydrolipoylprotein + isobutyryl-CoA <=> CoA + [Dihydrolipoyllysine-residue (2-methylpropanoyl)transferase] S-(2-methylpropanoyl)dihydrolipoyllysine | intracellular | 2.3.1.168 | Bpro_0275 | -
R07600 | H(+) + [Dihydrolipoyllysine-residue (2-methylpropanoyl)transferase] S-(2-methylpropanoyl)dihydrolipoyllysine + Thiamine diphosphate <=> 2-Methyl-1-hydroxypropyl-TPP + Enzyme N6-(lipoyl)lysine | intracellular | 1.2.4.4 | Bpro_0273 or Bpro_0274 | -
R07599 | 2 H(+) + 3-methyl-2-oxobutanoate + Thiamine diphosphate <=> CO(2) + 2-Methyl-1-hydroxypropyl-TPP | intracellular | 1.2.4.4 | Bpro_0273 or Bpro_0274 | -
R07601 | 2 H(+) + 4-methyl-2-oxopentanoate + Thiamine diphosphate <=> CO(2) + 3-Methyl-1-hydroxybutyl-TPP | intracellular | 1.2.4.4 | Bpro_0273 or Bpro_0274 | -
R07602 | H(+) + [Dihydrolipoyllysine-residue (2-methylpropanoyl)transferase] S-(3-methylbutanoyl)dihydrolipoyllysine + Thiamine diphosphate <=> 3-Methyl-1-hydroxybutyl-TPP + Enzyme N6-(lipoyl)lysine | intracellular | 1.2.4.4 | Bpro_0273 or Bpro_0274 | -
3-methylbutanoyl-CoA:enzyme N6-(dihydrolipoyl)lysine S-(3-methylbutanoyl)transferase | dihydrolipoylprotein + isovaleryl-CoA <=> CoA + [Dihydrolipoyllysine-residue (2-methylpropanoyl)transferase] S-(3-methylbutanoyl)dihydrolipoyllysine | intracellular | 2.3.1.168 | Bpro_0275 | -
3-Hydroxy-2-methylpropanoate:NAD+ oxidoreductase | 3-hydroxy-2-isobutyrate + NAD(+) <=> H(+) + NADH(2-) + (S)-methylmalonate semialdehyde | intracellular | 1.1.1.31, 1.1.1.35 | Bpro_3016 or Bpro_2471 or Bpro_4883 or MetaCyc_GHI4_3192_MONOMER or MetaCyc_GHI4_5601_MONOMER | -
(S)-Methylmalonate semialdehyde:NAD+ oxidoreductase | H2O + NAD(+) + (S)-methylmalonate semialdehyde <=> 2 H(+) + NADH(2-) + methylmalonate(2-) | intracellular | 1.2.1.3 | Bpro_2290 or Bpro_2844 or Bpro_3221 or Bpro_3422 or Bpro_3952 or Bpro_4570 or Bpro_5303 | -
(2S,3S)-3-hydroxy-2-methylbutanoyl-CoA:NAD+ oxidoreductase | H(+) + NADH(2-) + 2-methylacetoacetyl-CoA(4-) <=> (2S,3S)-3-hydroxy-2-methylbutanoyl-CoA(4-) + NAD(+) | intracellular | 1.1.1.178, 1.1.1.35 | Bpro_3016 | -
(2S,3S)-3-Hydroxy-2-methylbutanoyl-CoA hydro-liase | H2O + 2-methylbut-2-enoyl-CoA <=> (2S,3S)-3-hydroxy-2-methylbutanoyl-CoA(4-) | intracellular | 4.2.1.17 | Bpro_1122 or Bpro_1633 or Bpro_3016 | -
L-leucine:NAD+ oxidoreductase (deaminating) | H(+) + NADH(2-) + NH4(+) + 4-methyl-2-oxopentanoate <=> L-leucine zwitterion + H2O + NAD(+) | intracellular | 1.4.1.9 | Bpro_0203 | -
L-Leucine:2-oxoglutarate aminotransferase | 4-methyl-2-oxopentanoate + L-glutamate <=> L-leucine zwitterion + 2-oxoglutarate | intracellular | 2.6.1.42, 2.6.1.6, 2.6.1.67 | Bpro_0203 or MetaCyc_GHI4_924_MONOMER | -
L-Valine:2-oxoglutarate aminotransferase | 3-methyl-2-oxobutanoate + L-glutamate <=> L-valine zwitterion + 2-oxoglutarate | intracellular | 2.6.1.42, 2.6.1.6 | Bpro_0203 or Bpro_2189 or MetaCyc_GHI4_924_MONOMER | -
L-Isoleucine:2-oxoglutarate aminotransferase | 2-oxoglutarate + L-isoleucine zwitterion <=> (S)-3-methyl-2-oxovalerate + L-glutamate | intracellular | 2.6.1.42, 2.6.1.67 | Bpro_0203 or MetaCyc_GHI4_924_MONOMER | -
L-Isoleucine:oxygen oxidoreductase (deaminating) | H2O + L-isoleucine zwitterion + dioxygen <=> NH4(+) + hydrogen peroxide + (S)-3-methyl-2-oxovalerate | intracellular | 1.4.3.2 | Bpro_0203 | -
L-Valine:NAD+ oxidoreductase(deaminating) | H(+) + NADH(2-) + NH4(+) + 3-methyl-2-oxobutanoate <=> L-valine zwitterion + H2O + NAD(+) | intracellular | 1.4.1.23, 1.4.1.9 | Bpro_0203 or Bpro_2189 | -
L-3-amino-isobutanoate:2-oxoglutarate aminotransferase | 2-oxoglutarate + (S)-3-aminoisobutyric acid zwitterion <=> L-glutamate + (S)-methylmalonate semialdehyde | intracellular | 2.6.1.22 | Bpro_2912 or MetaCyc_GHI4_3633_MONOMER | -
L-Alanine:3-oxopropanoate aminotransferase | L-alanine zwitterion + (S)-methylmalonate semialdehyde <=> (S)-3-aminoisobutyric acid zwitterion + pyruvate | intracellular | 2.6.1.18 | Bpro_4286 | -
(R)-Methylmalonyl-CoA CoA-carbonylmutase | succinyl-CoA(5-) <=> (R)-methylmalonyl-CoA(5-) | intracellular | 5.4.99.2 | Bpro_2161 or Bpro_4054 | -
(S)-3-Hydroxyisobutyryl-CoA hydro-lyase | H2O + methacrylyl-CoA <=> (S)-3-hydroxyisobutyryl-CoA | intracellular | 4.2.1.17 | Bpro_1122 or Bpro_1633 or Bpro_3016 | -
2-methylpropanoyl-CoA:(acceptor) 2,3-oxidoreductase | AH2 + methacrylyl-CoA <=> isobutyryl-CoA + an oxidized electron acceptor | intracellular | 1.3.8.1, 1.3.8.7, 1.3.99.-, 1.3.99.12 | Bpro_0583 or Bpro_0590 or Bpro_2961 or Bpro_3014 or Bpro_5265 or Bpro_5275 or Bpro_5284 or Bpro_2570 | -
(S)-2-methylbutanoyl-CoA:acceptor 2,3-oxidoreductase | AH2 + 2-methylbut-2-enoyl-CoA <=> 2-methylbutanoyl-CoA + an oxidized electron acceptor | intracellular | 1.3.8.1, 1.3.8.7, 1.3.99.12, 1.3.99.2, 1.3.99.3 | Bpro_0583 or Bpro_0590 or Bpro_2961 or Bpro_3014 or Bpro_5265 or Bpro_5275 or Bpro_5284 or Bpro_2570 | -

Genes: Bpro_2622, Bpro_2669, Bpro_2623, Bpro_2624, Bpro_0273, Bpro_0274, Bpro_0275, Bpro_0762, Bpro_0763, Bpro_0764, Bpro_2671, Bpro_2672, Bpro_3831, Bpro_1231, Bpro_1577, Bpro_2140, Bpro_2572, Bpro_3015, Bpro_3113, Bpro_4187, Bpro_2353, Bpro_4037, Bpro_4155, MetaCyc_GHI4_20_MONOMER, MetaCyc_GHI4_3074_MONOMER, MetaCyc_GHI4_4755_MONOMER, MetaCyc_GHI4_4873_MONOMER, MetaCyc_GHI4_5232_MONOMER, Bpro_1905, Bpro_1906, Bpro_4159, Bpro_5267, Bpro_4157, Bpro_4160, Bpro_5266, Bpro_1122, Bpro_1633, Bpro_3016, Bpro_4190, Bpro_0583, Bpro_0590, Bpro_2961, Bpro_3014, Bpro_5265, Bpro_5275, Bpro_5284, Bpro_0203, Bpro_2189, MetaCyc_GHI4_924_MONOMER, Bpro_3953, Bpro_2471, Bpro_4883, MetaCyc_GHI4_3192_MONOMER, MetaCyc_GHI4_5601_MONOMER, Bpro_2161, Bpro_4054, Bpro_2164, Bpro_2167, Bpro_2290, Bpro_2844, Bpro_3221, Bpro_3422, Bpro_3952, Bpro_4570, Bpro_5303, Bpro_4547, Bpro_2912, MetaCyc_GHI4_3633_MONOMER, Bpro_2570, Bpro_4286

Subsystem: Valine, leucine and isoleucine degradation